A KEGG organism pathway
Organism: Paenibacillus kyungheensis (Prokaryotes > Bacteria > Bacilli > Paenibacillus)
Genes are placed on KEGG's reference pathway by orthology. The organism may not use every step.
Only part of this genome's gene assignments is listed here. (part 1 of 2)

Reaction sequence 1:
(1) beta-D-Glucose 6-phosphate <=> D-Glucono-1,5-lactone 6-phosphate. beta-D-Glucose 6-phosphate + NADP+ <=> D-Glucono-1,5-lactone 6-phosphate + NADPH + H+ (R02736, EC 1.1.1.363, 1.1.1.49). Catalysed by glucose-6-phosphate 1-dehydrogenase: zwf (PQ456_02000), zwf (PQ456_18210). Alternatively: beta-D-Glucose 6-phosphate + NAD+ <=> D-Glucono-1,5-lactone 6-phosphate + NADH + H+ (R10907, EC 1.1.1.363). Catalysed by glucose-6-phosphate 1-dehydrogenase: zwf.
(2) D-Glucono-1,5-lactone 6-phosphate <=> 6-Phospho-D-gluconate. D-Glucono-1,5-lactone 6-phosphate + H2O <=> 6-Phospho-D-gluconate (R02035, EC 3.1.1.31). Catalysed by 6-phosphogluconolactonase: PQ456_02130, PQ456_09325.
(3) 6-Phospho-D-gluconate <=> D-Ribulose 5-phosphate. 6-Phospho-D-gluconate + NADP+ <=> D-Ribulose 5-phosphate + CO2 + NADPH + H+ (R01528, EC 1.1.1.44). Catalysed by 6-phosphogluconate dehydrogenase: gnd (PQ456_02005), gndA (PQ456_15125). Alternatively: 6-Phospho-D-gluconate + NAD+ <=> D-Ribulose 5-phosphate + CO2 + NADH + H+ (R10221, EC 1.1.1.343). Catalysed by 6-phosphogluconate dehydrogenase: gnd, gndA.
(4) D-Ribulose 5-phosphate <=> D-Xylulose 5-phosphate (R01529, EC 5.1.3.1). Catalysed by ribulose-phosphate 3-epimerase: rpe (PQ456_14895).
(5) From the product of step 3: D-Ribulose 5-phosphate <=> D-Ribose 5-phosphate. D-Ribose 5-phosphate <=> D-Ribulose 5-phosphate (R01056, EC 5.3.1.6). Catalysed by ribose 5-phosphate isomerase A: rpiA (PQ456_08300).
(6) D-Ribose 5-phosphate + D-Xylulose 5-phosphate <=> Sedoheptulose 7-phosphate + D-Glyceraldehyde 3-phosphate. Sedoheptulose 7-phosphate + D-Glyceraldehyde 3-phosphate <=> D-Ribose 5-phosphate + D-Xylulose 5-phosphate (R01641, EC 2.2.1.1). Catalysed by transketolase: tkt (PQ456_06050).
(7) Sedoheptulose 7-phosphate + D-Glyceraldehyde 3-phosphate <=> D-Erythrose 4-phosphate + D-Fructose 6-phosphate (R08575, EC 2.2.1.2). Catalysed by transaldolase: fsa (PQ456_08255).
(8) D-Erythrose 4-phosphate + D-Xylulose 5-phosphate <=> D-Fructose 6-phosphate + D-Glyceraldehyde 3-phosphate. D-Fructose 6-phosphate + D-Glyceraldehyde 3-phosphate <=> D-Erythrose 4-phosphate + D-Xylulose 5-phosphate (R01067, EC 2.2.1.1). Catalysed by transketolase: tkt.
(9) D-Fructose 6-phosphate <=> alpha-D-Glucose 6-phosphate. alpha-D-Glucose 6-phosphate <=> D-Fructose 6-phosphate (R13199, EC 5.3.1.9). Catalysed by glucose-6-phosphate isomerase: PQ456_06065.
(10) alpha-D-Glucose 6-phosphate <=> beta-D-Glucose 6-phosphate (R02739, EC 5.3.1.9). Catalysed by glucose-6-phosphate isomerase: PQ456_06065.

Reaction sequence 2:
(1) D-Galacturonate <=> D-Tagaturonate (R01983, EC 5.3.1.12). Catalysed by glucuronate isomerase: uxaC (PQ456_19675).
(2) D-Tagaturonate <=> D-Altronate. D-Altronate + NAD+ <=> D-Tagaturonate + NADH + H+ (R02555, EC 1.1.1.58). Catalysed by tagaturonate reductase: PQ456_08440, PQ456_19660.
(3) D-Altronate <=> 2-Dehydro-3-deoxy-D-gluconate. D-Altronate <=> 2-Dehydro-3-deoxy-D-gluconate + H2O (R01540, EC 4.2.1.7). Catalysed by altronate hydrolase: PQ456_08445, PQ456_19655.
(4) 2-Dehydro-3-deoxy-D-gluconate <=> 2-Dehydro-3-deoxy-6-phospho-D-gluconate. ATP + 2-Dehydro-3-deoxy-D-gluconate <=> ADP + 2-Dehydro-3-deoxy-6-phospho-D-gluconate (R01541, EC 2.7.1.45). Catalysed by 2-dehydro-3-deoxygluconokinase: PQ456_03500, PQ456_16820.
(5) 2-Dehydro-3-deoxy-6-phospho-D-gluconate <=> Pyruvate + D-Glyceraldehyde 3-phosphate. 2-Dehydro-3-deoxy-6-phospho-D-gluconate <=> D-Glyceraldehyde 3-phosphate + Pyruvate (R05605, EC 4.1.2.14). Catalysed by 2-dehydro-3-deoxyphosphogluconate aldolase / (4S)-4-hydroxy-2-oxoglutarate aldolase: PQ456_16815.

Reaction sequence 3:
(1) D-Ribulose 5-phosphate + Formaldehyde <=> D-arabino-Hex-3-ulose 6-phosphate (R05338, EC 4.1.2.43). Catalysed by 3-hexulose-6-phosphate synthase: PQ456_03510, hxlA (PQ456_14780).
(2) D-arabino-Hex-3-ulose 6-phosphate <=> D-Fructose 6-phosphate (R05339, EC 5.3.1.27). Catalysed by 6-phospho-3-hexuloisomerase: hxlB (PQ456_03515), hxlB (PQ456_14785).
(3) D-Fructose 6-phosphate <=> D-Fructose 1,6-bisphosphate. ATP + D-Fructose 6-phosphate <=> ADP + D-Fructose 1,6-bisphosphate (R00756, EC 2.7.1.11). Catalysed by 6-phosphofructokinase 1: pfkA (PQ456_07750).
(4) D-Fructose 1,6-bisphosphate <=> D-Glyceraldehyde 3-phosphate. D-Fructose 1,6-bisphosphate <=> Glycerone phosphate + D-Glyceraldehyde 3-phosphate (R01068, EC 4.1.2.13). Catalysed by fructose-bisphosphate aldolase, class II: fba (PQ456_00485), PQ456_22575.

Reaction sequence 4:
(1) Sulfate <=> Adenylyl sulfate. ATP + Sulfate <=> Diphosphate + Adenylyl sulfate (R00529, EC 2.7.7.4). Catalysed by sulfate adenylyltransferase: sat (PQ456_19060).
(2) Adenylyl sulfate <=> 3'-Phosphoadenylyl sulfate. ATP + Adenylyl sulfate <=> ADP + 3'-Phosphoadenylyl sulfate (R00509, EC 2.7.1.25). Catalysed by adenylylsulfate kinase: cysC (PQ456_04870).
(3) 3'-Phosphoadenylyl sulfate <=> Sulfite. Thioredoxin + 3'-Phosphoadenylyl sulfate <=> Thioredoxin disulfide + Sulfite + Adenosine 3',5'-bisphosphate (R02021, EC 1.8.4.8). Catalysed by phosphoadenosine phosphosulfate reductase: PQ456_19065.
(4) Sulfite <=> Hydrogen sulfide. Hydrogen sulfide + 3 NADP+ + 3 H2O <=> Sulfite + 3 NADPH + 3 H+ (R00858, EC 1.8.1.2). Catalysed by sulfite reductase (NADPH) flavoprotein alpha-component: PQ456_11590; sulfite reductase (NADPH) hemoprotein beta-component: cysI (PQ456_11585).

Reaction sequence 5 (genes listed for only part of it):
(1) Nitrate <=> Nitrite. Reaction R00791 or R00794 or R00796 or R00798.
(2) Nitrite <=> Ammonia. Ammonia + 3 NAD+ + 2 H2O <=> Nitrite + 3 NADH + 3 H+ (R00787, EC 1.7.1.4). Catalysed by nitrite reductase [NAD(P)H] small subunit: nirD (PQ456_04260), nirD (PQ456_20780); nitrite reductase [NAD(P)H] large subunit: nirB (PQ456_04255), PQ456_05260, nirB (PQ456_20775). Alternatively: Ammonia + 3 NADP+ + 2 H2O <=> Nitrite + 3 NADPH + 3 H+ (R00789, EC 1.7.1.4). Catalysed by nitrite reductase [NAD(P)H] small subunit: nirD; nitrite reductase [NAD(P)H] large subunit: nirB, PQ456_05260.

Reaction sequence 6:
(1) Acetyl-CoA <=> Acetyl phosphate. Acetyl-CoA + Orthophosphate <=> CoA + Acetyl phosphate (R00230, EC 2.3.1.8). Catalysed by putative phosphotransacetylase: PQ456_09120.
(2) Acetyl phosphate <=> Acetate. ATP + Acetate <=> ADP + Acetyl phosphate (R00315, EC 2.7.2.1). Catalysed by acetate kinase: PQ456_13880.

Reaction sequence 7:
(1) Phosphoenolpyruvate + CO2 <=> Oxaloacetate. Orthophosphate + Oxaloacetate <=> H2O + Phosphoenolpyruvate + CO2 (R00345, EC 4.1.1.31). Catalysed by phosphoenolpyruvate carboxylase: ppc (PQ456_18970).
(2) Oxaloacetate <=> (S)-Malate. (S)-Malate + NAD+ <=> Oxaloacetate + NADH + H+ (R00342, EC 1.1.1.37). Catalysed by malate dehydrogenase: mdh (PQ456_07310).

Reaction sequence 8 (genes listed for only part of it):
(1) CO2 + D-Ribulose 1,5-bisphosphate <=> 3-Phospho-D-glycerate. Reaction R00024.
(2) 3-Phospho-D-glycerate <=> 3-Phospho-D-glyceroyl phosphate. ATP + 3-Phospho-D-glycerate <=> ADP + 3-Phospho-D-glyceroyl phosphate (R01512, EC 2.7.2.3). Catalysed by phosphoglycerate kinase: PQ456_00755.
(3) 3-Phospho-D-glyceroyl phosphate <=> D-Glyceraldehyde 3-phosphate. D-Glyceraldehyde 3-phosphate + Orthophosphate + NAD+ <=> 3-Phospho-D-glyceroyl phosphate + NADH + H+ (R01061, EC 1.2.1.12). Catalysed by glyceraldehyde 3-phosphate dehydrogenase (phosphorylating): gap (PQ456_00750).
(4) D-Glyceraldehyde 3-phosphate <=> Glycerone phosphate (R01015, EC 5.3.1.1). Catalysed by triosephosphate isomerase (TIM): tpiA (PQ456_00760).
(5) D-Glyceraldehyde 3-phosphate + Glycerone phosphate <=> D-Fructose 1,6-bisphosphate. Reaction R01068 (fba, PQ456_22575), as in step 4 of reaction sequence 3.
(6) D-Fructose 1,6-bisphosphate <=> D-Fructose 6-phosphate. D-Fructose 1,6-bisphosphate + H2O <=> D-Fructose 6-phosphate + Orthophosphate (R00762, EC 3.1.3.11). Catalysed by fructose-1,6-bisphosphatase II: glpX (PQ456_11810).
(7) D-Fructose 6-phosphate + D-Glyceraldehyde 3-phosphate <=> D-Erythrose 4-phosphate + D-Xylulose 5-phosphate. Reaction R01067 (tkt), as in step 8 of reaction sequence 1.
(8) D-Erythrose 4-phosphate + Glycerone phosphate <=> Sedoheptulose 1,7-bisphosphate. Sedoheptulose 1,7-bisphosphate <=> Glycerone phosphate + D-Erythrose 4-phosphate (R01829, EC 4.1.2.13). Catalysed by fructose-bisphosphate aldolase, class II: fba, PQ456_22575.
(9) From the product of step 7: D-Erythrose 4-phosphate + D-Fructose 6-phosphate <=> Sedoheptulose 7-phosphate + D-Glyceraldehyde 3-phosphate. Reaction R08575 (fsa), as in step 7 of reaction sequence 1.
(10) From the product of step 8: Sedoheptulose 1,7-bisphosphate <=> Sedoheptulose 7-phosphate. Reaction R01845.
(11) Sedoheptulose 7-phosphate + D-Glyceraldehyde 3-phosphate <=> D-Ribose 5-phosphate + D-Xylulose 5-phosphate. Reaction R01641 (tkt), as in step 6 of reaction sequence 1.
(12) D-Ribose 5-phosphate <=> D-Ribulose 5-phosphate. Reaction R01056 (rpiA), as in step 5 of reaction sequence 1.
(13) From the product of step 11: D-Xylulose 5-phosphate <=> D-Ribulose 5-phosphate. Reaction R01529 (rpe), as in step 4 of reaction sequence 1.
(14) D-Ribulose 5-phosphate <=> D-Ribulose 1,5-bisphosphate. Reaction R01523.

Reaction sequence 9 (genes listed for only part of it):
(1) Acetyl-CoA <=> Pyruvate. Reaction R01196 or R10866.
(2) Pyruvate <=> Phosphoenolpyruvate. Reaction R00199 or R00206.
(3) Phosphoenolpyruvate <=> Oxaloacetate. Reaction R00345 (ppc), as in step 1 of reaction sequence 7.
(4) Oxaloacetate <=> (S)-Malate. Reaction R00342 (mdh), as in step 2 of reaction sequence 7.
(5) (S)-Malate <=> Fumarate. (S)-Malate <=> Fumarate + H2O (R01082, EC 4.2.1.2). Catalysed by fumarate hydratase, class II: fumC (PQ456_08270).
(6) Fumarate <=> Succinate. Quinone + Succinate <=> Hydroquinone + Fumarate (R02164, EC 1.3.5.1). Catalysed by succinate dehydrogenase flavoprotein subunit: sdhA (PQ456_17815); succinate dehydrogenase iron-sulfur subunit: sdhB (PQ456_17810).
(7) Succinate <=> Succinyl-CoA. ATP + Succinate + CoA <=> ADP + Orthophosphate + Succinyl-CoA (R00405, EC 6.2.1.5). Catalysed by succinyl-CoA synthetase alpha subunit: sucD (PQ456_08695); succinyl-CoA synthetase beta subunit: sucC (PQ456_08690).
(8) Succinyl-CoA <=> 2-Oxoglutarate. Reaction R01197.
(9) 2-Oxoglutarate <=> Isocitrate. Isocitrate + NADP+ <=> 2-Oxoglutarate + CO2 + NADPH + H+ (R00267, EC 1.1.1.42). Catalysed by isocitrate dehydrogenase: icd (PQ456_07305).
(10) Isocitrate <=> cis-Aconitate. Isocitrate <=> cis-Aconitate + H2O (R01900, EC 4.2.1.3). Catalysed by aconitate hydratase: acnA (PQ456_02895).
(11) cis-Aconitate <=> Citrate. Citrate <=> cis-Aconitate + H2O (R01325, EC 4.2.1.3). Catalysed by aconitate hydratase: acnA.
(12) Citrate <=> (3S)-Citryl-CoA. Reaction R01322.
(13) (3S)-Citryl-CoA <=> Oxaloacetate + Acetyl-CoA. Reaction R00354.

Reaction sequence 10 (genes listed for only part of it):
(1) L-Aspartate <=> 4-Phospho-L-aspartate. ATP + L-Aspartate <=> ADP + 4-Phospho-L-aspartate (R00480, EC 2.7.2.4). Catalysed by aspartate kinase: dapG (PQ456_09030), PQ456_14600.
(2) 4-Phospho-L-aspartate <=> L-Aspartate 4-semialdehyde. L-Aspartate 4-semialdehyde + Orthophosphate + NADP+ <=> 4-Phospho-L-aspartate + NADPH + H+ (R02291, EC 1.2.1.11). Catalysed by aspartate-semialdehyde dehydrogenase: PQ456_09025.
(3) L-Aspartate 4-semialdehyde <=> L-2,4-Diaminobutanoate. L-Glutamate + L-Aspartate 4-semialdehyde <=> 2-Oxoglutarate + L-2,4-Diaminobutanoate (R06977, EC 2.6.1.76). Catalysed by diaminobutyrate-2-oxoglutarate transaminase: PQ456_10705.
(4) L-2,4-Diaminobutanoate <=> N(gamma)-Acetyldiaminobutyrate. Reaction R06978.
(5) N(gamma)-Acetyldiaminobutyrate <=> Ectoine. Reaction R06979.

Further reactions:
* Acetyl-CoA <=> Malonyl-CoA. ATP + Acetyl-CoA + HCO3- <=> ADP + Orthophosphate + Malonyl-CoA (R00742, EC 6.4.1.2). Catalysed by acetyl-CoA carboxylase, biotin carboxylase subunit: accC (PQ456_14585); acetyl-CoA carboxylase carboxyl transferase subunit alpha: PQ456_07275; acetyl-CoA carboxylase carboxyl transferase subunit beta: accD (PQ456_07270); acetyl-CoA carboxylase biotin carboxyl carrier protein: accB (PQ456_14590).
* Catechol <=> 2-Hydroxymuconate semialdehyde. Catechol + Oxygen <=> 2-Hydroxymuconate semialdehyde (R00816, EC 1.13.11.2). Catalysed by catechol 2,3-dioxygenase: PQ456_10410.
* 4-Hydroxy-2-oxopentanoate <=> Pyruvate + Acetaldehyde. Acetaldehyde + Pyruvate <=> 4-Hydroxy-2-oxopentanoate (R00750, EC 4.1.3.39). Catalysed by 4-hydroxy 2-oxovalerate aldolase: PQ456_06635.
* Acetaldehyde <=> Acetyl-CoA. Acetaldehyde + CoA + NAD+ <=> Acetyl-CoA + NADH + H+ (R00228, EC 1.2.1.10). Catalysed by acetaldehyde dehydrogenase / alcohol dehydrogenase: adhE (PQ456_14675).
* 4-Methylcatechol <=> 2-Hydroxy-5-methyl-cis,cis-muconic semialdehyde. 4-Methylcatechol + Oxygen <=> 2-Hydroxy-5-methyl-cis,cis-muconic semialdehyde (R05295, EC 1.13.11.2). Catalysed by catechol 2,3-dioxygenase: PQ456_10410.
* Oxaloacetate + Acetyl-CoA <=> Citrate. Citrate + CoA <=> Acetyl-CoA + H2O + Oxaloacetate (R00351, EC 2.3.3.1). Catalysed by citrate synthase: PQ456_07300.
* Isocitrate <=> Oxalosuccinate. Isocitrate + NADP+ <=> Oxalosuccinate + NADPH + H+ (R01899, EC 1.1.1.42). Catalysed by isocitrate dehydrogenase: icd.
* Oxalosuccinate <=> 2-Oxoglutarate. Oxalosuccinate <=> 2-Oxoglutarate + CO2 (R00268, EC 1.1.1.42). Catalysed by isocitrate dehydrogenase: icd.
* 2-Oxoglutarate <=> L-Glutamate. L-Glutamate + NADP+ + H2O <=> 2-Oxoglutarate + Ammonia + NADPH + H+ (R00248, EC 1.4.1.13). Catalysed by glutamate synthase (NADPH) large chain: gltB (PQ456_05625); glutamate synthase (NADPH) small chain: PQ456_12755.
* Glycine <=> L-Serine. 5,10-Methylenetetrahydrofolate + Glycine + H2O <=> Tetrahydrofolate + L-Serine (R00945, EC 2.1.2.1). Catalysed by glycine hydroxymethyltransferase: PQ456_20050.
* D-Glycerate <=> 2-Phospho-D-glycerate. D-Glycerate + ATP <=> 2-Phospho-D-glycerate + ADP (R08572, EC 2.7.1.165). Catalysed by glycerate 2-kinase: PQ456_22315.
* 2-Phospho-D-glycerate <=> Phosphoenolpyruvate. 2-Phospho-D-glycerate <=> Phosphoenolpyruvate + H2O (R00658, EC 4.2.1.11). Catalysed by enolase 1/2/3: eno (PQ456_00770).
* (3S)-3-Hydroxyadipyl-CoA <=> 3-Oxoadipyl-CoA. (3S)-3-Hydroxyadipyl-CoA + NAD+ <=> 3-Oxoadipyl-CoA + NADH + H+ (R06941, EC 1.1.1.157). Catalysed by 3-hydroxybutyryl-CoA dehydrogenase: PQ456_11145, PQ456_13885.
* Acetate <=> Acetyl-CoA. ATP + Acetate + CoA <=> AMP + Diphosphate + Acetyl-CoA (R00235, EC 6.2.1.1). Catalysed by acetyl-CoA synthetase: acsA (PQ456_09965), PQ456_10800.
* 10-Formyltetrahydrofolate <=> 5,10-Methenyltetrahydrofolate. 5,10-Methenyltetrahydrofolate + H2O <=> 10-Formyltetrahydrofolate + H+ (R01655, EC 3.5.4.9). Catalysed by methylenetetrahydrofolate dehydrogenase (NADP+) / methenyltetrahydrofolate cyclohydrolase: folD (PQ456_14560).
* 5,10-Methenyltetrahydrofolate <=> 5,10-Methylenetetrahydrofolate. 5,10-Methylenetetrahydrofolate + NADP+ <=> 5,10-Methenyltetrahydrofolate + NADPH (R01220, EC 1.5.1.5). Catalysed by methylenetetrahydrofolate dehydrogenase (NADP+) / methenyltetrahydrofolate cyclohydrolase: folD.
* 5,10-Methylenetetrahydrofolate <=> 5-Methyltetrahydrofolate. 5-Methyltetrahydrofolate + NAD+ <=> 5,10-Methylenetetrahydrofolate + NADH + H+ (R07168, EC 1.5.1.54). Catalysed by methionine synthase / methylenetetrahydrofolate reductase (NADH): PQ456_14965.
* (2R)-3-Sulfolactate <=> 3-Sulfopyruvate. (2R)-3-Sulfolactate + NAD+ <=> 3-Sulfopyruvate + NADH + H+ (R07136, EC 1.1.1.37). Catalysed by malate dehydrogenase: mdh.
* Ascorbate <=> L-Ascorbate 6-phosphate. Protein N(pi)-phospho-L-histidine + Ascorbate <=> Protein histidine + L-Ascorbate 6-phosphate (R07671, EC 2.7.1.194). Catalysed by ascorbate PTS system EIIB component: PQ456_22300.
* L-Xylulose 5-phosphate <=> L-Ribulose 5-phosphate. L-Ribulose 5-phosphate <=> L-Xylulose 5-phosphate (R03244, EC 5.1.3.22). Catalysed by L-ribulose-5-phosphate 3-epimerase: PQ456_04040.
* L-Ribulose 5-phosphate <=> D-Xylulose 5-phosphate (R05850, EC 5.1.3.4). Catalysed by L-ribulose-5-phosphate 4-epimerase: PQ456_22620.
* 3-Oxopropanoate <=> Acetyl-CoA. 3-Oxopropanoate + CoA + NAD+ <=> Acetyl-CoA + CO2 + NADH + H+ (R00705, EC 1.2.1.18, 1.2.1.27). Catalysed by malonate-semialdehyde dehydrogenase (acetylating) / methylmalonate-semialdehyde dehydrogenase: iolA (PQ456_17540).
* 3-Oxopropanoate <=> Acetyl-CoA. 3-Oxopropanoate + CoA + NADP+ <=> Acetyl-CoA + CO2 + NADPH + H+ (R00706, EC 1.2.1.18). Catalysed by malonate-semialdehyde dehydrogenase (acetylating) / methylmalonate-semialdehyde dehydrogenase: iolA.
* Glycerone <=> Glycerone phosphate. ATP + Glycerone <=> ADP + Glycerone phosphate (R01011, EC 2.7.1.29). Catalysed by triose/dihydroxyacetone kinase / FAD-AMP lyase (cyclizing): dhaK (PQ456_12205).
* Thiosulfate <=> Tetrathionate. 2 Thiosulfate + Decylubiquinone <=> Tetrathionate + Decylubiquinol (R07177, EC 1.8.5.2). Catalysed by thiosulfate dehydrogenase (quinone) large subunit: PQ456_03720.
* (Z)-But-2-ene-1,2,3-tricarboxylate <=> (2S,3R)-3-Hydroxybutane-1,2,3-tricarboxylate. (2S,3R)-3-Hydroxybutane-1,2,3-tricarboxylate <=> (Z)-But-2-ene-1,2,3-tricarboxylate + H2O (R04425, EC 4.2.1.99). Catalysed by aconitate hydratase A / 2-methylisocitrate dehydratase: acnA.
* (S)-Malate <=> Oxaloacetate. (S)-Malate + Quinone <=> Oxaloacetate + Hydroquinone (R00361, EC 1.1.5.4). Catalysed by malate dehydrogenase (quinone): PQ456_22600.
* Acetaldehyde <=> Acetate. Acetaldehyde + NAD+ + H2O <=> Acetate + NADH + H+ (R00710, EC 1.2.1.3). Catalysed by aldehyde dehydrogenase (NAD+): PQ456_01985, PQ456_09455, PQ456_11185.
* Pyruvate <=> Phosphoenolpyruvate. ATP + Pyruvate <=> ADP + Phosphoenolpyruvate (R00200, EC 2.7.1.40). Catalysed by pyruvate kinase: pyk (PQ456_01080), pyk (PQ456_07280).
* Phosphoenolpyruvate <=> 3-Phosphonopyruvate (R00661, EC 5.4.2.9). Catalysed by phosphoenolpyruvate phosphomutase: aepX (PQ456_19760).
* 3-Phosphonopyruvate <=> Phosphonoacetaldehyde. 3-Phosphonopyruvate <=> Phosphonoacetaldehyde + CO2 (R04053, EC 4.1.1.82). Catalysed by phosphonopyruvate decarboxylase: aepY (PQ456_19755).
* Pyruvate <=> Acetyl-CoA. Pyruvate + CoA + NAD+ <=> Acetyl-CoA + CO2 + NADH + H+ (R00209, EC 1.2.1.104). Catalysed by pyruvate dehydrogenase E1 component subunit alpha: pdhA (PQ456_12795); pyruvate dehydrogenase E1 component subunit beta: PQ456_12790; dihydrolipoyl dehydrogenase: lpdA (PQ456_12780), lpdA (PQ456_14395); pyruvate dehydrogenase E2 component (dihydrolipoyllysine-residue acetyltransferase): PQ456_12785.
* Pyruvate <=> Acetyl-CoA. Acetyl-CoA + Formate <=> CoA + Pyruvate (R00212, EC 2.3.1.54). Catalysed by formate C-acetyltransferase: pflB (PQ456_14670).
* (S)-3-Hydroxybutanoyl-CoA <=> Acetoacetyl-CoA. (S)-3-Hydroxybutanoyl-CoA + NADP+ <=> Acetoacetyl-CoA + NADPH + H+ (R01976, EC 1.1.1.157). Catalysed by 3-hydroxybutyryl-CoA dehydrogenase: PQ456_11145, PQ456_13885.
* L-Glutamate <=> L-Glutamine. 2 L-Glutamate + NADP+ <=> L-Glutamine + 2-Oxoglutarate + NADPH + H+ (R00114, EC 1.4.1.13). Catalysed by glutamate synthase (NADPH) large chain: gltB; glutamate synthase (NADPH) small chain: PQ456_12755.

This pathway is Microbial metabolism in diverse environments - Paenibacillus kyungheensis.
KEGG pathway pka01120
Class: Pathway map
